Cardiolipin Biosynthesis CL(18:0/18:1(9Z)/18:1(9Z)/18:3(6Z,9Z,12Z)) (SMP0084457, PW085475)

Organism: Caenorhabditis elegans
Category: Metabolite Pathway / Metabolic

Reactions
1. NADH + Dihydroxyacetone phosphate + Hydrogen Ion => NAD + Glycerol 3-phosphate; catalyst: Glycerol-3-phosphate dehydrogenase [NAD(+)], cytoplasmic (gpdh-2)
2. Stearoyl-CoA + Glycerol 3-phosphate => Coenzyme A + LPA(18:0/0:0); catalyst: Probable glycerol-3-phosphate acyltransferase, mitochondrial (acl-6)
3. LPA(18:0/0:0) + Oleoyl-CoA => Coenzyme A + PA(18:0/18:1(9Z)); catalyst: Putative 1-acyl-sn-glycerol-3-phosphate acyltransferase acl-1 (acl-1)
4. Transport: PA(18:0/18:1(9Z)) [Mitochondrial Outer Membrane] => PA(18:0/18:1(9Z)) [Mitochondrial Inner Membrane]
5. Cytidine triphosphate + PA(18:0/18:1(9Z)) => CDP-DG(18:0/18:1(9Z)) + Pyrophosphate; catalyst: Phosphatidate cytidylyltransferase (cdgs-1); EC 2.7.7.41
6. CDP-DG(18:0/18:1(9Z)) + Glycerol 3-phosphate => Cytidine monophosphate + PGP(18:0/18:1(9Z)); catalyst: CDP-diacylglycerol--glycerol-3-phosphate 3-phosphatidyltransferase (pgs-1); EC 2.7.8.5
7. Water + PGP(18:0/18:1(9Z)) => PG(18:0/18:1(9Z)) + Phosphate; catalyst: Uncharacterized protein (F13D11.3)
8. PG(18:0/18:1(9Z)) + CDP-DG(18:1(9Z)/18:3(6Z,9Z,12Z)) => Cytidine monophosphate + CL(18:0/18:1(9Z)/18:1(9Z)/18:3(6Z,9Z,12Z)); catalyst: Probable cardiolipin synthase (CMP-forming) (crls-1)

Linked pathways
Glycolysis via Dihydroxyacetone phosphate

Proteins
Probable glycerol-3-phosphate dehydrogenase 2 (gpdh-2, P34517); Probable cardiolipin synthase (CMP-forming) (crls-1, O01916); Uncharacterized protein (F13D11.3, Q19388); CDP-diacylglycerol--glycerol-3-phosphate 3-phosphatidyltransferase (pgs-1, Q9BL79); Phosphatidate cytidylyltransferase (cdgs-1, P53439); Putative 1-acyl-sn-glycerol-3-phosphate acyltransferase acl-1 (acl-1, Q93841); Probable glycerol-3-phosphate acyltransferase, mitochondrial (acl-6, Q22949)

Metabolites
CDP-DG(18:0/18:1(9Z)); CDP-DG(18:1(9Z)/18:3(6Z,9Z,12Z)); CL(18:0/18:1(9Z)/18:1(9Z)/18:3(6Z,9Z,12Z)); Coenzyme A; Cytidine monophosphate; Cytidine triphosphate; Dihydroxyacetone phosphate; Glycerol 3-phosphate; Hydrogen Ion; LPA(18:0/0:0); NAD; NADH; Oleoyl-CoA; PA(18:0/18:1(9Z)); PG(18:0/18:1(9Z)); PGP(18:0/18:1(9Z)); Phosphate; Pyrophosphate; Stearoyl-CoA; Water

Description
Cardiolipin (CL) is an important component of the inner mitochondrial membrane where it constitutes about 20% of the total lipid composition. It is essential for the optimal function of numerous enzymes that are involved in mitochondrial energy metabolism (Wikipedia). Cardiolipin biosynthesis occurs mainly in the mitochondria, but there also exists an alternative synthesis route for CDP-diacylglycerol that takes place in the endoplasmic reticulum. This second route may supplement this pathway. All membrane-localized enzymes are coloured dark green in the image. First, dihydroxyacetone phosphate (or glycerone phosphate) from glycolysis is used by the cytosolic enzyme glycerol-3-phosphate dehydrogenase [NAD(+)] to synthesize sn-glycerol 3-phosphate. Second, the mitochondrial outer membrane enzyme glycerol-3-phosphate acyltransferase esterifies an acyl-group to the sn-1 position of sn-glycerol 3-phosphate to form 1-acyl-sn-glycerol 3-phosphate (lysophosphatidic acid or LPA). Third, the enzyme 1-acyl-sn-glycerol-3-phosphate acyltransferase converts LPA into phosphatidic acid (PA or 1,2-diacyl-sn-glycerol 3-phosphate) by esterifying an acyl-group to the sn-2 position of the glycerol backbone. PA is then transferred to the inner mitochondrial membrane to continue cardiolipin synthesis. Fourth, magnesium-dependent phosphatidate cytidylyltransferase catalyzes the conversion of PA into CDP-diacylglycerol. Fifth, CDP-diacylglycerol--glycerol-3-phosphate 3-phosphatidyltransferase synthesizes phosphatidylglycerophosphate (PGP). Sixth, phosphatidylglycerophosphatase and protein-tyrosine phosphatase dephosphorylates PGP to form phosphatidylglycerol (PG). Last, cardiolipin synthase catalyzes the synthesis of cardiolipin by transferring a phosphatidyl group from a second CDP-diacylglycerol to PG.

References
PMID 22409430, PMID 28978773, PMID 26121959, PMID 7906398, PMID 9851916, PMID 24449268